beta-Lactam resistance - Cutibacterium acnes SK137
KEGG pathway pak01501
Organism: Cutibacterium acnes SK137 (Prokaryotes > Bacteria > Actinomycetota > Cutibacterium)
Derived from the reference map by orthology, which does not show that the pathway is active here.
Class: Human Diseases > Drug resistance: antimicrobial

Interactions and regulation (reference wiring, genes placed by orthology):
- Key: -> activation, -| inhibition, => induced expression, =| repressed expression, --- binding, -+- dissociation, ..> indirect effect, -/- lost interaction, ... state change.
- beta-Lactam antibiotics -| HMPREF0675_3820 [ftsI]
- beta-Lactam antibiotics -> HMPREF0675_5217 [oppA] group (HMPREF0675_5217 [oppA], HMPREF0675_5218 [oppB], HMPREF0675_5219 [oppC], HMPREF0675_5220 [oppD], HMPREF0675_5221 [oppF]) (indirect effect)
- HMPREF0675_5217 [oppA] group -> HMPREF0675_5228 [nagZ]/HMPREF0675_4687 [nagZ] (indirect effect)

Genes:
- HMPREF0675_5228: glycosyl hydrolase family 3 N-terminal domain protein [K01207; EC 3.2.1.52]
- HMPREF0675_4687: glycosyl hydrolase family 3 N-terminal domain protein [K01207; EC 3.2.1.52]
- HMPREF0675_5217: ABC transporter, substrate-binding protein, family 5 [K15580]
- HMPREF0675_5218: ABC transporter, permease protein [K15581]
- HMPREF0675_5219: ABC transporter, permease protein [K15582]
- HMPREF0675_5220: ABC transporter, ATP-binding protein [K15583]
- HMPREF0675_5221: ABC transporter, ATP-binding protein [K10823]
- HMPREF0675_3820: penicillin-binding protein, transpeptidase domain protein [K03587; EC 3.4.16.4]
